Bifidobacterium_longum_MODEL (pavan-kumar-s/community_modelling): Glycerophospholipid metabolism
Organism: Bifidobacterium longum
66 reactions and 6 genes.
The model file names no subsystems; reactions are grouped by the subsystem or pathway that their identifiers have in BiGG, VMH, KEGG or MetaCyc, so a group may be only a fragment of its pathway.

1. Lysophospholipase L1 (2-acylglycerophosphoethanolamine, n-C16:1) (periplasm), EC 3.1.1.5
   H2O + 1-Acyl-sn-glycero-3-phosphoethanolamine hexadec-9-enoyl <-> H+ + Glycerophosphoethanolamine + hexadecenoate  (cytosol)
   Genes: Bifidobacterium_longum.CDS.2075

2. Lysophospholipase L2 (2-acylglycerophosphoethanolamine, n-C12:0), EC 3.1.1.5
   H2O + 2-Acyl-sn-glycero-3-phosphoethanolamine dodecanoyl <-> H+ + Glycerophosphoethanolamine + ddca  (cytosol)
   Genes: Bifidobacterium_longum.CDS.2075

3. Lysophospholipase L2 (2-acylglycerophosphoethanolamine, n-C16:0), EC 3.1.1.5
   H2O + 2-Acyl-sn-glycero-3-phosphoethanolamine (n-C16:0) <-> H+ + Palmitate + Glycerophosphoethanolamine  (cytosol)
   Genes: Bifidobacterium_longum.CDS.2075

4. Lysophospholipase L1 (2-acylglycerophosphotidate, n-C16:0) (periplasm), EC 3.1.1.5
   H2O + 1-hexadecanoyl-sn-glycerol 3-phosphate <-> 2 H+ + Glycerol-3-phosphate + Palmitate  (cytosol)
   Genes: Bifidobacterium_longum.CDS.2075

5. sn-Glycerol-3-phosphate:NADP+ 2-oxidoreductase, EC 1.1.1.94
   NADP + Glycerol-3-phosphate <-> NADPH + H+ + Glycerone-phosphate  (cytosol)
   Genes: Bifidobacterium_longum.CDS.1857

6. sn-Glycerol-3-phosphate:NAD+ 2-oxidoreductase, EC 1.1.1.94, 1.1.1.8
   NAD + Glycerol-3-phosphate <-> NADH + H+ + Glycerone-phosphate  (cytosol)
   Genes: Bifidobacterium_longum.CDS.1857

7. Lysophospholipase L2 (2-acylglycerophosphotidate, n-C12:0), EC 3.1.1.5
   H2O + 2-dodecanoyl-sn-glycerol 3-phosphate <-> 2 H+ + Glycerol-3-phosphate + ddca  (cytosol)
   Genes: Bifidobacterium_longum.CDS.2075

8. Lysophospholipase L1 (2-acylglycerophosphotidate, n-C12:0) (periplasm), EC 3.1.1.5
   H2O + 1-dodecanoyl-sn-glycerol 3-phosphate <-> H+ + Glycerol-3-phosphate + ddca  (cytosol)
   Genes: Bifidobacterium_longum.CDS.2075

9. Lysophospholipase L2 (2-acylglycerophosphotidate, n-C18:1), EC 3.1.1.5
   H2O + 2-octadec-11-enoyl-sn-glycerol 3-phosphate <-> 2 H+ + Glycerol-3-phosphate + octadecenoate  (cytosol)
   Genes: Bifidobacterium_longum.CDS.2075

10. Lysophospholipase L1 (2-acylglycerophosphotidate, n-C18:1) (periplasm), EC 3.1.1.5
   H2O + 1-octadec-11-enoyl-sn-glycerol 3-phosphate <-> 2 H+ + Glycerol-3-phosphate + octadecenoate  (cytosol)
   Genes: Bifidobacterium_longum.CDS.2075

11. Phosphatidylglycerol synthase (n-C16:0), EC 2.7.8.5
   Glycerol-3-phosphate + CDP-1,2-dihexadecanoylglycerol <-> CMP + Phosphatidylglycerophosphate dihexadecanoyl  (cytosol)
   Genes: Bifidobacterium_longum.CDS.1077

12. Phosphatidylglycerol synthase (n-C18:1), EC 2.7.8.5
   Glycerol-3-phosphate + CDP-1,2-dioctadec-11-enoylglycerol <-> CMP + Phosphatidylglycerophosphate dioctadec-11-enoyl  (cytosol)
   Genes: Bifidobacterium_longum.CDS.1077

13. Lysophospholipase L2 (2-acylglycerophosphotidate, n-C18:0), EC 3.1.1.5
   H2O + 2-octadecanoyl-sn-glycerol 3-phosphate <-> 2 H+ + Glycerol-3-phosphate + ocdca  (cytosol)
   Genes: Bifidobacterium_longum.CDS.2075

14. Lysophospholipase L1 (2-acylglycerophosphotidate, n-C18:0) (periplasm), EC 3.1.1.5
   H2O + 1-octadecanoyl-sn-glycerol 3-phosphate <-> H+ + Glycerol-3-phosphate + ocdca  (cytosol)
   Genes: Bifidobacterium_longum.CDS.2075

15. Lysophospholipase L2 (2-acylglycerophosphotidate, n-C16:1), EC 3.1.1.5
   H2O + 2-hexadec-9-enoyl-sn-glycerol 3-phosphate <-> 2 H+ + Glycerol-3-phosphate + hexadecenoate  (cytosol)
   Genes: Bifidobacterium_longum.CDS.2075

16. Phosphatidylglycerol synthase (n-C18:0), EC 2.7.8.5
   Glycerol-3-phosphate + CDP-1,2-dioctadecanoylglycerol <-> CMP + Phosphatidylglycerophosphate dioctadecanoyl  (cytosol)
   Genes: Bifidobacterium_longum.CDS.1077

17. phosphatidylglycerol phosphate phosphatase (n-C18:0), EC 3.1.3.27
   Phosphatidylglycerophosphate dioctadecanoyl + H2O -> Phosphate + Phosphatidylglycerol dioctadecanoyl + H+  (cytosol)

18. Lysophospholipase L2 (2-acylglycerophosphotidate, n-C16:0), EC 3.1.1.5
   H2O + 2-hexadecanoyl-sn-glycerol 3-phosphate <-> 2 H+ + Glycerol-3-phosphate + Palmitate  (cytosol)
   Genes: Bifidobacterium_longum.CDS.2075

19. Phosphatidylglycerol synthase (n-C14:1), EC 2.7.8.5
   Glycerol-3-phosphate + CDP-1,2-ditetradec-7-enoylglycerol <-> CMP + Phosphatidylglycerophosphate ditetradec-7-enoyl  (cytosol)
   Genes: Bifidobacterium_longum.CDS.1077

20. Lysophospholipase L2 (2-acylglycerophosphotidate, n-C14:0), EC 3.1.1.5
   H2O + 2-tetradecanoyl-sn-glycerol 3-phosphate <-> 2 H+ + Glycerol-3-phosphate + Myristic acid  (cytosol)
   Genes: Bifidobacterium_longum.CDS.2075

21. Glycerophosphodiester phosphodiesterase (Glycerophosphoserine), EC 3.1.4.46
   H2O + Glycerophosphoserine <-> L-Serine + H+ + Glycerol-3-phosphate  (cytosol)
   Genes: Bifidobacterium_longum.CDS.1685

22. Phosphatidylserine syntase (n-C18:0), EC 2.7.8.8
   CDP-1,2-dioctadecanoylglycerol + L-Serine -> phosphatidylserine dioctadecanoyl + 2 H+ + CMP  (cytosol)

23. Phosphatidylserine decarboxylase (n-C18:0), EC 4.1.1.65
   phosphatidylserine dioctadecanoyl + 2 H+ -> phosphatidylethanolamine dioctadecanoyl + CO2  (cytosol)

24. Phosphatidylglycerol synthase (n-C14:0), EC 2.7.8.5
   Glycerol-3-phosphate + CDP-1,2-ditetradecanoylglycerol <-> CMP + Phosphatidylglycerophosphate ditetradecanoyl  (cytosol)
   Genes: Bifidobacterium_longum.CDS.1077

25. Lysophospholipase L1 (2-acylglycerophosphotidate, n-C16:1) (periplasm), EC 3.1.1.5
   H2O + 1-hexadec-9-enoyl-sn-glycerol 3-phosphate <-> 2 H+ + Glycerol-3-phosphate + hexadecenoate  (cytosol)
   Genes: Bifidobacterium_longum.CDS.2075

26. Lysophospholipase L1 (2-acylglycerophosphotidate, n-C14:0) (periplasm), EC 3.1.1.5
   H2O + 1-tetradecanoyl-sn-glycerol 3-phosphate <-> H+ + Glycerol-3-phosphate + Myristic acid  (cytosol)
   Genes: Bifidobacterium_longum.CDS.2075

27. Phosphatidylglycerol synthase (n-C12:0), EC 2.7.8.5
   Glycerol-3-phosphate + CDP-1,2-didodecanoylglycerol <-> CMP + Phosphatidylglycerophosphate didodecanoyl  (cytosol)
   Genes: Bifidobacterium_longum.CDS.1077

28. Phosphatidylglycerol synthase (n-C16:1), EC 2.7.8.5
   Glycerol-3-phosphate + CDP-1,2-dihexadec-9-enoylglycerol <-> CMP + Phosphatidylglycerophosphate dihexadec-9-enoyl  (cytosol)
   Genes: Bifidobacterium_longum.CDS.1077

29. Lysophospholipase L2 (2-acylglycerophosphoethanolamine, n-C14:0), EC 3.1.1.5
   H2O + 2-Acyl-sn-glycero-3-phosphoethanolamine tetradecanoyl <-> H+ + Glycerophosphoethanolamine + Myristic acid  (cytosol)
   Genes: Bifidobacterium_longum.CDS.2075

30. Lysophospholipase L2 (2-acylglycerophosphoethanolamine, n-C18:1), EC 3.1.1.5
   H2O + 2-Acyl-sn-glycero-3-phosphoethanolamine octadec-11-enoyl <-> H+ + Glycerophosphoethanolamine + octadecenoate  (cytosol)
   Genes: Bifidobacterium_longum.CDS.2075

31. Lysophospholipase L2 (2-acylglycerophosphoethanolamine, n-C18:0), EC 3.1.1.5
   H2O + 2-Acyl-sn-glycero-3-phosphoethanolamine (n-C18:0) <-> H+ + Glycerophosphoethanolamine + ocdca  (cytosol)
   Genes: Bifidobacterium_longum.CDS.2075

32. Lysophospholipase L1 (2-acylglycerophosphoethanolamine, n-C14:0) (periplasm), EC 3.1.1.5
   H2O + 1-Acyl-sn-glycero-3-phosphoethanolamine tetradecanoyl <-> H+ + Glycerophosphoethanolamine + Myristic acid  (cytosol)
   Genes: Bifidobacterium_longum.CDS.2075

33. Lysophospholipase L1 (2-acylglycerophosphoethanolamine, n-C12:0) (periplasm), EC 3.1.1.5
   H2O + 1-Acyl-sn-glycero-3-phosphoethanolamine dodecanoyl <-> H+ + Glycerophosphoethanolamine + ddca  (cytosol)
   Genes: Bifidobacterium_longum.CDS.2075

34. sn-Glycero-3-phosphoethanolamine glycerophosphohydrolase, EC 3.1.4.46, 3.1.4.2
   H2O + Glycerophosphoethanolamine -> H+ + Glycerol-3-phosphate + Aminoethanol  (cytosol)
   Genes: Bifidobacterium_longum.CDS.1685

35. Lysophospholipase L1 (2-acylglycerophosphoethanolamine, n-C16:0) (periplasm), EC 3.1.1.5
   H2O + 1-Acyl-sn-glycero-3-phosphoethanolamine hexadecanoyl <-> H+ + Palmitate + Glycerophosphoethanolamine  (cytosol)
   Genes: Bifidobacterium_longum.CDS.2075

36. Lysophospholipase L1 (2-acylglycerophosphoglycerol, n-C16:0) (periplasm), EC 3.1.1.5
   H2O + 1-Acyl-sn-glycero-3-phosphoglycerol hexadecanoyl <-> H+ + Palmitate + Glycerophosphoglycerol  (cytosol)
   Genes: Bifidobacterium_longum.CDS.2075

37. Lysophospholipase L2 (2-acylglycerophosphoglycerol, n-C16:0), EC 3.1.1.5
   H2O + 2-Acyl-sn-glycero-3-phosphoglycerol hexadecanoyl <-> H+ + Palmitate + Glycerophosphoglycerol  (cytosol)
   Genes: Bifidobacterium_longum.CDS.2075

38. Glycerophosphodiester phosphodiesterase (Glycerophosphoglycerol), EC 3.1.4.46
   H2O + Glycerophosphoglycerol -> H+ + Glycerol-3-phosphate + Glycerol  (cytosol)
   Genes: Bifidobacterium_longum.CDS.1685

39. Lysophospholipase L1 (2-acylglycerophosphoglycerol, n-C16:1) (periplasm), EC 3.1.1.5
   H2O + 1-Acyl-sn-glycero-3-phosphoglycerol hexadec-9-enoyl <-> H+ + Glycerophosphoglycerol + hexadecenoate  (cytosol)
   Genes: Bifidobacterium_longum.CDS.2075

40. Lysophospholipase L2 (2-acylglycerophosphoglycerol, n-C12:0), EC 3.1.1.5
   H2O + 2-Acyl-sn-glycero-3-phosphoglycerol dodecanoyl <-> H+ + ddca + Glycerophosphoglycerol  (cytosol)
   Genes: Bifidobacterium_longum.CDS.2075

41. Lysophospholipase L1 (2-acylglycerophosphoglycerol, n-C12:0) (periplasm), EC 3.1.1.5
   H2O + 1-Acyl-sn-glycero-3-phosphoglycerol dodecanoyl <-> H+ + ddca + Glycerophosphoglycerol  (cytosol)
   Genes: Bifidobacterium_longum.CDS.2075

42. Lysophospholipase L1 (2-acylglycerophosphoglycerol, n-C18:0) (periplasm), EC 3.1.1.5
   H2O + 1-Acyl-sn-glycero-3-phosphoglycerol octadecanoyl <-> H+ + ocdca + Glycerophosphoglycerol  (cytosol)
   Genes: Bifidobacterium_longum.CDS.2075

43. Lysophospholipase L2 (2-acylglycerophosphoglycerol, n-C18:0), EC 3.1.1.5
   H2O + 2-Acyl-sn-glycero-3-phosphoglycerol octadecanoyl <-> H+ + ocdca + Glycerophosphoglycerol  (cytosol)
   Genes: Bifidobacterium_longum.CDS.2075

44. Lysophospholipase L1 (2-acylglycerophosphoglycerol, n-C14:1) (periplasm), EC 3.1.1.5
   H2O + 1-Acyl-sn-glycero-3-phosphoglycerol tetradec-7-enoyl <-> H+ + Glycerophosphoglycerol + tetradecenoate  (cytosol)
   Genes: Bifidobacterium_longum.CDS.2075

45. Lysophospholipase L2 (2-acylglycerophosphoglycerol, n-C14:0), EC 3.1.1.5
   H2O + 2-Acyl-sn-glycero-3-phosphoglycerol tetradecanoyl <-> H+ + Glycerophosphoglycerol + Myristic acid  (cytosol)
   Genes: Bifidobacterium_longum.CDS.2075

46. Lysophospholipase L2 (2-acylglycerophosphoglycerol, n-C18:1), EC 3.1.1.5
   H2O + 2-Acyl-sn-glycero-3-phosphoglycerol octadec-11-enoyl <-> H+ + Glycerophosphoglycerol + octadecenoate  (cytosol)
   Genes: Bifidobacterium_longum.CDS.2075

47. Lysophospholipase L1 (2-acylglycerophosphoglycerol, n-C14:0) (periplasm), EC 3.1.1.5
   H2O + 1-Acyl-sn-glycero-3-phosphoglycerol tetradecanoyl <-> H+ + Glycerophosphoglycerol + Myristic acid  (cytosol)
   Genes: Bifidobacterium_longum.CDS.2075

48. Lysophospholipase L1 (2-acylglycerophosphoglycerol, n-C18:1) (periplasm), EC 3.1.1.5
   H2O + 1-Acyl-sn-glycero-3-phosphoglycerol octadec-11-enoyl <-> H+ + Glycerophosphoglycerol + octadecenoate  (cytosol)
   Genes: Bifidobacterium_longum.CDS.2075

49. Lysophospholipase L2 (2-acylglycerophosphoglycerol, n-C16:1), EC 3.1.1.5
   H2O + 2-Acyl-sn-glycero-3-phosphoglycerol hexadec-9-enoyl <-> H+ + Glycerophosphoglycerol + hexadecenoate  (cytosol)
   Genes: Bifidobacterium_longum.CDS.2075

50. Lysophospholipase L2 (2-acylglycerophosphoethanolamine, n-C16:1), EC 3.1.1.5
   H2O + 2-Acyl-sn-glycero-3-phosphoethanolamine hexadec-9-enoyl <-> H+ + Glycerophosphoethanolamine + hexadecenoate  (cytosol)
   Genes: Bifidobacterium_longum.CDS.2075

51. Lysophospholipase L1 (2-acylglycerophosphoethanolamine, n-C14:1) (periplasm), EC 3.1.1.5
   H2O + 1-Acyl-sn-glycero-3-phosphoethanolamine tetradec-7-enoyl <-> H+ + Glycerophosphoethanolamine + tetradecenoate  (cytosol)
   Genes: Bifidobacterium_longum.CDS.2075

52. 1-tetradecanoyl-sn-glycerol 3-phosphate O-acyltransferase (n-C14:0), EC 2.3.1.51
   H+ + Myristoyl-ACP + 1-tetradecanoyl-sn-glycerol 3-phosphate -> ACP + 1,2-ditetradecanoyl-sn-glycerol 3-phosphate  (cytosol)
   Genes: Bifidobacterium_longum.CDS.1002

53. CDP-diacylglycerol synthetase (n-C14:0), EC 2.7.7.41
   CTP + 1,2-ditetradecanoyl-sn-glycerol 3-phosphate -> PPi + H+ + CDP-1,2-ditetradecanoylglycerol  (cytosol)
   Genes: Bifidobacterium_longum.CDS.900

54. CDP-diacylglycerol synthetase (n-C14:1), EC 2.7.7.41
   CTP + 1,2-ditetradec-7-enoyl-sn-glycerol 3-phosphate -> PPi + H+ + CDP-1,2-ditetradec-7-enoylglycerol  (cytosol)
   Genes: Bifidobacterium_longum.CDS.900

55. sn-Glycero-3-phosphocholine glycerophosphohydrolase, EC 3.1.4.46, 3.1.4.2
   H2O + Glycerophosphocholine -> H+ + Glycerol-3-phosphate + Choline  (cytosol)
   Genes: Bifidobacterium_longum.CDS.1685

56. Lysophospholipase L1 (2-acylglycerophosphotidate, n-C14:1) (periplasm), EC 3.1.1.5
   H2O + 1-tetradec-7-enoyl-sn-glycerol 3-phosphate -> 2 H+ + Glycerol-3-phosphate + tetradecenoate  (cytosol)
   Genes: Bifidobacterium_longum.CDS.2075

57. CDP-diacylglycerol synthetase (n-C12:0), EC 2.7.7.41
   CTP + 1,2-didodecanoyl-sn-glycerol 3-phosphate -> PPi + H+ + CDP-1,2-didodecanoylglycerol  (cytosol)
   Genes: Bifidobacterium_longum.CDS.900

58. CDP-diacylglycerol synthetase (n-C16:1), EC 2.7.7.41
   CTP + 1,2-dihexadec-9-enoyl-sn-glycerol 3-phosphate -> PPi + H+ + CDP-1,2-dihexadec-9-enoylglycerol  (cytosol)
   Genes: Bifidobacterium_longum.CDS.900

59. Lysophospholipase L2 (2-acylglycerophosphoglycerol, n-C14:1), EC 3.1.1.5
   H2O + 2-Acyl-sn-glycero-3-phosphoglycerol tetradec-7-enoyl -> H+ + Glycerophosphoglycerol + tetradecenoate  (cytosol)
   Genes: Bifidobacterium_longum.CDS.2075

60. 1-octadec-7-enoyl-sn-glycerol 3-phosphate O-acyltransferase (n-C18:1), EC 2.3.1.51
   H+ + Octadecenoyl-ACP + 1-octadec-11-enoyl-sn-glycerol 3-phosphate -> ACP + 1,2-dioctadec-11-enoyl-sn-glycerol 3-phosphate  (cytosol)
   Genes: Bifidobacterium_longum.CDS.1002

61. CDP-diacylglycerol synthetase (n-C18:1), EC 2.7.7.41
   CTP + 1,2-dioctadec-11-enoyl-sn-glycerol 3-phosphate -> PPi + H+ + CDP-1,2-dioctadec-11-enoylglycerol  (cytosol)
   Genes: Bifidobacterium_longum.CDS.900

62. Lysophospholipase L2 (2-acylglycerophosphoethanolamine, n-C14:1), EC 3.1.1.5
   H2O + 2-Acyl-sn-glycero-3-phosphoethanolamine tetradec-7-enoyl -> H+ + Glycerophosphoethanolamine + tetradecenoate  (cytosol)
   Genes: Bifidobacterium_longum.CDS.2075

63. CDP-diacylglycerol synthetase (n-C16:0), EC 2.7.7.41
   CTP + 1,2-dihexadecanoyl-sn-glycerol 3-phosphate -> PPi + H+ + CDP-1,2-dihexadecanoylglycerol  (cytosol)
   Genes: Bifidobacterium_longum.CDS.900

64. Lysophospholipase L2 (2-acylglycerophosphotidate, n-C14:1), EC 3.1.1.5
   H2O + 2-tetradec-7-enoyl-sn-glycerol 3-phosphate -> 2 H+ + Glycerol-3-phosphate + tetradecenoate  (cytosol)
   Genes: Bifidobacterium_longum.CDS.2075

65. diacylglycerol kinase (n-C18:0), EC 2.7.1.107
   ATP + 1,2-Diacyl-sn-glycerol dioctadecanoyl -> ADP + 1,2-dioctadecanoyl-sn-glycerol 3-phosphate  (cytosol)

66. CDP-diacylglycerol synthetase (n-C18:0), EC 2.7.7.41
   CTP + 1,2-dioctadecanoyl-sn-glycerol 3-phosphate -> PPi + H+ + CDP-1,2-dioctadecanoylglycerol  (cytosol)
   Genes: Bifidobacterium_longum.CDS.900

Genes: Bifidobacterium_longum.CDS.1857, Bifidobacterium_longum.CDS.2075, Bifidobacterium_longum.CDS.1002, Bifidobacterium_longum.CDS.900, Bifidobacterium_longum.CDS.1685, Bifidobacterium_longum.CDS.1077